One subsystem of 2702.474 (emmamglass/bacterialvaginosis_interactions), a genome-scale metabolic model of Gardnerella vaginalis: 10 reactions and 11 genes.
The model file names no subsystems; reactions are grouped by the subsystem or pathway that their identifiers have in BiGG, VMH, KEGG or MetaCyc, so a group may be only a fragment of its pathway.
The model names genes by KEGG entries, such as lagg:B0E33_10030. These are probably homologs, not this organism's own genes.

1. 2-phenylacetamide amidohydrolase, EC 3.5.1.4
   2-Phenylacetamide + H2O + H+ <=> NH3 + PACT  (cytosol)
   Genes: lagg:B0E33_10030

2. Phenylacetate-Coa Ligase, EC 6.2.1.30
   CoA + PACT + ATP => PPi + AMP + Phenylacetyl-CoA + 2 H+  (cytosol)
   Genes: dba:Dbac_1405 or dov:DSCO28_35770 or dwd:DSCW_47150

3. Phenylacetyl-Coa:Oxygen Oxidoreductase (1,2-Epoxidizing), EC 1.14.13.149
   NADPH + O2 + H+ + Phenylacetyl-CoA => 2-(1,2-Epoxy-1,2-dihydrophenyl)acetyl-CoA + H2O + NADP  (cytosol)
   Genes: azz:DEW08_02475

4. Phenylacetaldehyde:NAD+ oxidoreductase, EC 1.2.1.39, 1.2.1.5
   H2O + NAD + alpha-Tolualdehyde <=> NADH + H+ + PACT  (cytosol)

5. Phenylalanine Transaminase, EC 2.6.1.1, 2.6.1.5, 2.6.1.57
   Phenylpyruvate + L-Glutamate <=> L-Phenylalanine + 2-Oxoglutarate  (cytosol)
   Genes: gva:HMPREF0424_0235 or gva:HMPREF0424_1220

6. trans-Cinnamate,NADH:oxygen oxidoreductase (2,3-hydroxylating), EC 1.14.12.19
   O2 + (E)-Cinnamate + NADH + H+ => cis-3-(3-Carboxyethenyl)-3,5-cyclohexadiene-1,2-diol + NAD  (cytosol)
   Genes: soh:D1869_14870

7. 3-phenylpropanoate,NADH:oxygen oxidoreductase (2,3-hydroxylating), EC 1.14.12.19
   Phenylpropanoate + NADH + O2 + H+ => cis-3-(3-carboxyethyl)-3,5-cyclohexadiene-1,2-diol + NAD  (cytosol)
   Genes: soh:D1869_14870

8. Acetaldehyde Dehydrogenase (Acetylating), EC 1.2.1.10
   NAD + CoA + Acetaldehyde <=> NADH + Acetyl-CoA + H+  (cytosol)
   Genes: gva:HMPREF0424_0254

9. N-Benzoylglycine amidohydrolase, EC 3.5.1.32
   Hippurate + H2O <=> Glycine + Benzoate  (cytosol)
   Genes: paf:PAM18_2040

10. Phenylpyruvate keto-enol-isomerase, EC 5.3.2.1
   Phenylpyruvate <=> enol-Phenylpyruvate  (cytosol)
   Genes: tee:Tel_09965

Subsystem: Phenylalanine metabolism